One subsystem of output_orthofinder_from_CFT073 (PaulineGHG/aucomana), a genome-scale metabolic model of an organism or community that the file does not name: 3 reactions and 3 genes.

1. Putative hexulose-6-phosphate isomerase
   L-xylulose 5-phosphate -> L-ribulose 5-phosphate  (cytosol)
   Genes: EC042_3888

2. L-ribulose-5-phosphate 4-epimerase
   L-ribulose 5-phosphate <-> D-xylulose 5-phosphate  (cytosol)
   Genes: EC042_0064

3. Cryptic L-xylulose kinase
   3-dehydro-L-gulonate + ATP -> H+ + 3-dehydro-L-gulonate 6-phosphate + ADP  (cytosol)
   Genes: EC042_3886

Subsystem: L-ascorbate degradation II (bacterial, aerobic)